Histidine metabolism - Streptococcus pyogenes SSI-1 (serotype M3)
KEGG pathway sps00340
Organism: Streptococcus pyogenes SSI-1 (serotype M3) (Prokaryotes > Bacteria > Bacilli > Streptococcus)
Projected from a reference pathway through KEGG orthologs, so not all of it need apply to this organism.
Class: Metabolism > Amino acid metabolism

## Histidine degradation, histidine => N-formiminoglutamate => glutamate (module M00045, complete in this genome)
(1) L-Histidine => Urocanate. L-Histidine <=> Urocanate + Ammonia (R01168, EC 4.3.1.3). Catalysed by histidine ammonia-lyase: SPs1776.
(2) Urocanate => 4-Imidazolone-5-propanoate. 4-Imidazolone-5-propanoate <=> Urocanate + H2O (R02914, EC 4.2.1.49). Catalysed by urocanate hydratase: SPs1770.
(3) 4-Imidazolone-5-propanoate => N-Formimino-L-glutamate. 4-Imidazolone-5-propanoate + H2O <=> N-Formimino-L-glutamate (R02288, EC 3.5.2.7). Catalysed by imidazolonepropionase: SPs1769.
(4) N-Formimino-L-glutamate => N-Formyl-L-glutamate. Reaction R02286. No gene is listed for this step.
(5) N-Formyl-L-glutamate => L-Glutamate. Reaction R00525. No gene is listed for this step.
Alternative to steps 4-5: N-Formimino-L-glutamate => L-Glutamate. N-Formimino-L-glutamate + H2O <=> L-Glutamate + Formamide (R02285, EC 3.5.3.8). Catalysed by formiminoglutamase: SPs1777. Alternatively: 5-Formiminotetrahydrofolate + L-Glutamate <=> Tetrahydrofolate + N-Formimino-L-glutamate (R02287, EC 2.1.2.5). Catalysed by glutamate formiminotransferase / 5-formyltetrahydrofolate cyclo-ligase: SPs1771.

## Modules complete in this genome
Histidine degradation, histidine => N-formiminoglutamate => glutamate (M00045)
